One subsystem of (iAF692.split)-(conset1)-(minset1)-(8.0) (SystemsBioinformatics/cbmpy), a genome-scale metabolic model of an organism or community that the file does not name: 10 reactions and 9 genes.
The model file names no subsystems; reactions are grouped by the subsystem or pathway that their identifiers have in BiGG, VMH, KEGG or MetaCyc, so a group may be only a fragment of its pathway.

- ATP + L-Homoserine -> ADP + H+ + O-Phospho-L-homoserine in the cytosol. Homoserine kinase (EC 2.7.1.39), no gene assigned.
- H2O + O-Phospho-L-homoserine -> Phosphate + L-Threonine in the cytosol. Threonine synthase (EC 4.2.3.1), encoded by Mbar_A3541 or Mbar_A2049.
- L-Homoserine + NADP+ <-> L-Aspartate 4-semialdehyde + H+ + NADPH in the cytosol. Homoserine dehydrogenase (NADPH) (EC 1.1.1.3), encoded by Mbar_A1898.
- L-Aspartate 4-semialdehyde + Pyruvate -> 2,3-Dihydrodipicolinate + 2 H2O + H+ in the cytosol. Dihydrodipicolinate synthase, encoded by Mbar_A1150.
- 2,3-Dihydrodipicolinate + H+ + NADPH -> NADP+ + 2,3,4,5-Tetrahydrodipicolinate in the cytosol. Dihydrodipicolinate reductase (NADPH) (EC 1.3.1.26), encoded by Mbar_A1151.
- 2 H+ + NADPH + Ammonium + 2,3,4,5-Tetrahydrodipicolinate -> Meso-2,6-Diaminoheptanedioate + NADP+ in the cytosol. DAPDH, no gene assigned.
- Meso-2,6-Diaminoheptanedioate + H+ -> CO2 + L-Lysine in the cytosol. Diaminopimelate decarboxylase (EC 4.1.1.20), encoded by Mbar_A1641.
- L-Lysine <-> (3S)-3,6-Diaminohexanoate in the cytosol. Lysine 2,3-aminomutase (EC 5.4.3.2), encoded by Mbar_A0670.
- (3S)-3,6-Diaminohexanoate + Acetyl-CoA -> CoA + H+ + N-epsilon-acetyl-beta-lysine in the cytosol. BLAT, encoded by Mbar_A0671.
- L-Aspartate + ATP -> 4-Phospho-L-aspartate + ADP in the cytosol. Aspartate kinase (EC 2.7.2.4), encoded by Mbar_A0861.

Subsystem: Threonine and Lysine Metabolism